Phosphatidylcholine Biosynthesis PC(22:1(13Z)/14:1(9Z)) (SMP0150340)

Organism: Bos taurus
Category: Metabolite Pathway / Metabolic
Propagated by homology from SMP0014825

Description
Phosphatidylcholines (PC) are a class of phospholipids that incorporate a phosphocholine headgroup into a diacylglycerol backbone. They are the most abundant phospholipid in eukaryotic cell membranes and has both structural and signalling roles. In eukaryotes, there exist two phosphatidylcholine biosynthesis pathways: the Kennedy pathway and the methylation pathway. The Kennedy pathway begins with the direct phosphorylation of free choline into phosphocholine followed by conversion into CDP-choline and subsequently phosphatidylcholine. It is the major synthesis route in animals. The methylation pathway involves the 3 successive methylations of phosphatidylethanolamine to form phosphatidylcholine. The first reaction of the Kennedy pathway involves the cytosol-localized enzyme choline/ethanolamine kinase catalyzing the conversion of choline into phosphocholine. Second, choline-phosphate cytidylyltransferase, localized to the endoplasmic reticulum membrane, catalyzes the conversion of phosphocholine to CDP-choline. Last, choline/ethanolaminephosphotransferase catalyzes phosphatidylcholine biosynthesis from CDP-choline. It requires either magnesium or manganese ions as cofactors. A parallel Kennedy pathway forms phosphatidylethanolamine from ethanolamine - the only difference being a different enzyme, ethanolamine-phosphate cytidylyltransferase, catalyzing the second step. Phosphatidylethanolamine is also synthesized from phosphatidylserine in the mitochondrial membrane by phosphatidylserine decarboxylase. Phosphatidylethanolamine funnels into the methylation pathway in which phosphatidylethanolamine N-methyltransferase (PEMT) then catalyzes three sequential N-methylation steps to convert phosphatidylethanolamine to phosphatidylcholine. PEMT uses S-adenosyl-L-methionine as a methyl donor.

Reactions among these elements
1. Ethanolamine + Adenosine triphosphate => O-Phosphoethanolamine + Adenosine diphosphate + Hydrogen Ion; catalysed by Choline/ethanolamine kinase
2. Cytidine triphosphate + O-Phosphoethanolamine => Pyrophosphate + CDP-ethanolamine; catalysed by Ethanolamine-phosphate cytidylyltransferase (PCYT2)
3. CDP-ethanolamine + DG(22:1(13Z)/14:1(9Z)/0:0) => Cytidine monophosphate + PE(22:1(13Z)/14:1(9Z)); catalysed by Choline/ethanolaminephosphotransferase
4. S-Adenosylmethionine + PE(22:1(13Z)/14:1(9Z)) => S-Adenosylhomocysteine + PE-NMe(22:1(13Z)/14:1(9Z)); catalysed by Phosphatidylethanolamine N-methyltransferase
5. PE-NMe(22:1(13Z)/14:1(9Z)) + S-Adenosylmethionine => PE-NMe2(22:1(13Z)/14:1(9Z)) + S-Adenosylhomocysteine; catalysed by Phosphatidylethanolamine N-methyltransferase
6. S-Adenosylmethionine + PE-NMe2(22:1(13Z)/14:1(9Z)) => S-Adenosylhomocysteine + PC(22:1(13Z)/14:1(9Z)); catalysed by Phosphatidylethanolamine N-methyltransferase
7. Choline + Adenosine triphosphate => Phosphorylcholine + Adenosine diphosphate; catalysed by Choline/ethanolamine kinase
8. Phosphorylcholine + Cytidine triphosphate + Hydrogen Ion => CDP-Choline + Pyrophosphate; catalysed by Choline-phosphate cytidylyltransferase (PCYT2)
9. CDP-Choline + DG(22:1(13Z)/14:1(9Z)/0:0) => Cytidine monophosphate + Hydrogen Ion + PC(22:1(13Z)/14:1(9Z)); catalysed by Choline/ethanolaminephosphotransferase
10. Phosphorylcholine => CDP-Choline; catalysed by Choline-phosphate cytidylyltransferase A (PCYT2)
11. PS(22:1(13Z)/14:1(9Z)) => PE(22:1(13Z)/14:1(9Z)) + Carbon dioxide; catalysed by Phosphatidylserine decarboxylase

Proteins
Ethanolamine-phosphate cytidylyltransferase (PCYT2, Q5EA75); Phosphatidylethanolamine N-methyltransferase (PEMT, Q7YRH6); Choline-phosphate cytidylyltransferase; Choline/ethanolamine kinase; Choline/EthanolaminePhosphoTransferase

Genes in the diagram
CHKA, CHPT1

Metabolites
Adenosine diphosphate; Adenosine triphosphate; Carbon dioxide; CDP-Choline; CDP-ethanolamine; Choline; Cytidine monophosphate; Cytidine triphosphate; DG(22:1(13Z)/14:1(9Z)/0:0); Ethanolamine; Hydrogen Ion; O-Phosphoethanolamine; PC(22:1(13Z)/14:1(9Z)); PE(22:1(13Z)/14:1(9Z)); PE-NMe(22:1(13Z)/14:1(9Z)); PE-NMe2(22:1(13Z)/14:1(9Z)); Phosphorylcholine; PS(22:1(13Z)/14:1(9Z)); Pyrophosphate; S-Adenosylhomocysteine; S-Adenosylmethionine

References
PMID 16305752, PMID 19393038, PMID 6859873